Streptomycin biosynthesis in Mycobacterium tuberculosis variant bovis AF2122/97
Subsystem of KBase model GCF_000195835.1, a genome-scale metabolic model of Mycobacterium tuberculosis variant bovis AF2122/97. It holds 6 reactions and 7 genes.
The model file names no subsystems; reactions are grouped by the subsystem or pathway that their identifiers have in BiGG, VMH, KEGG or MetaCyc, so a group may be only a fragment of its pathway.

- Glucose-1-phosphate + TTP ⇌ PPi + dTDPglucose in the cytosol. dTTP:alpha-D-glucose-1-phosphate thymidylyltransferase (EC 2.7.7.24), encoded by Mb0341. KEGG R02328.
- dTDPglucose → H2O + dTDP-4-oxo-6-deoxy-D-glucose in the cytosol. dTDPglucose 4,6-hydro-lyase (EC 4.2.1.46), encoded by Mb3814 and Mb3493 and Mb3813. KEGG R06513.
- dTDP-4-oxo-6-deoxy-D-glucose ⇌ dTDP-4-oxo-L-rhamnose in the cytosol. dTDP-4-dehydro-6-deoxy-D-glucose 3,5-epimerase (EC 5.1.3.13), encoded by Mb3494. KEGG R06514.
- NADP + dTDP-rhamnose ⇌ NADPH + H+ + dTDP-4-oxo-L-rhamnose in the cytosol. dTDP-6-deoxy-L-mannose:NADP+ 4-oxidoreductase (EC 1.1.1.133), encoded by Mb3294c. KEGG R02777.
- H2O + Inositol 3-phosphate → Phosphate + L-Inositol in the cytosol. 1D-myo-Inositol 3-phosphate phosphohydrolase (EC 3.1.3.25), encoded by Mb2720c. KEGG R01187.
- ATP + D-Glucose → ADP + H+ + D-glucose-6-phosphate in the cytosol. ATP:D-glucose 6-phosphotransferase (EC 2.7.1.1, 2.7.1.2), no gene assigned. KEGG R00299.

Genes: Mb3494, Mb3814, Mb3493, Mb3813, Mb0341, Mb2720c, Mb3294c